Plant polysaccharide degradation in Escherichia coli KTE41
Subsystem of AGORA2 Escherichia coli KTE41, a genome-scale metabolic model of Escherichia coli KTE41, version 2.01. It holds 3 reactions and 1 gene.

1. a-galactosidase (melibiose), EC 3.2.1.22
   H2O + Melibiose => D-Galactose + D-glucose  (cytosol)
   Genes: WGC_RS22230

2. a-galactosidase (stachyose), EC 3.2.1.22
   H2O + Stachyose <=> D-Galactose + Raffinose  (cytosol)
   Genes: WGC_RS22230

3. Raffinose galactohydrolase, EC 3.2.1.22
   H2O + Raffinose => D-Galactose + Sucrose  (cytosol)
   Genes: WGC_RS22230